UMP biosynthesis I in an organism or community that the file does not name
Subsystem of BP (cumbof/muODE), a genome-scale metabolic model of an organism or community that the file does not name. It holds 8 reactions and 7 genes.

1. hydrogen-carbonate:L-glutamine amido-ligase (ADP-forming, carbamate-phosphorylating) (rxn00414_c0), EC 6.3.5.5
   H2O + 2 ATP + L-Glutamine + H2CO3 => 2 H+ + 2 ADP + Phosphate + L-Glutamate + Carbamoylphosphate  (cytosol)
   Genes: ABXX02000001_1_31 and ABXX02000001_1_32
   KEGG R00575; MetaNetX MNXR96485

2. Carbamoyl-phosphate:L-aspartate carbamoyltransferase (rxn01018_c0), EC 2.1.3.2
   Carbamoylphosphate + L-Aspartate <=> H+ + Phosphate + N-Carbamoyl-L-aspartate  (cytosol)
   Genes: ABXX02000003_1_180
   KEGG R01397; MetaNetX MNXR96080

3. (S)-Dihydroorotate amidohydrolase (rxn01465_c0), EC 3.5.2.3
   H2O + S-Dihydroorotate <=> H+ + N-Carbamoyl-L-aspartate  (cytosol)
   Genes: ABXX02000003_1_182
   KEGG R01993; MetaNetX MNXR97428

4. rxn07456 (rxn07456_c0), EC 6.3.5.5
   2 ATP + NH3 + H2CO3 => 2 H+ + 2 ADP + Phosphate + Carbamoylphosphate  (cytosol)
   Genes: ABXX02000001_1_31 and ABXX02000001_1_32
   KEGG R07641; MetaNetX MNXR96486

5. (S)-dihydroorotate:quinone oxidoreductase (rxn08335_c0), EC 1.3.98.1
   S-Dihydroorotate + Ubiquinone-8 => Orotate + Ubiquinol-8  (cytosol)

6. Orotidine-5'-phosphate:diphosphate phospho-alpha-D-ribosyl-transferase (rxn01362_c0), EC 2.4.2.10
   PRPP + Orotate => H+ + PPi + Orotidylic acid  (cytosol)
   Genes: ABXX02000003_1_186
   KEGG R01870; MetaNetX MNXR102231

7. orotidine-5'-phosphate carboxy-lyase (UMP-forming) (rxn00710_c0), EC 4.1.1.23
   H+ + Orotidylic acid => CO2 + UMP  (cytosol)
   Genes: ABXX02000001_1_30 or ABXX02000003_1_183
   KEGG R00965; MetaNetX MNXR102190

8. 5-fluorouridine monophosphate:diphosphate phospho-alpha-D-ribosyl-transferase (rxn11759_c0), EC 2.4.2.10
   PRPP + 5-FU => PPi + 5-Fluorouridine monophosphate  (cytosol)
   Genes: ABXX02000003_1_186
   KEGG R08231; MetaNetX MNXR95071

Genes: ABXX02000001_1_31, ABXX02000001_1_32, ABXX02000001_1_30, ABXX02000003_1_183, ABXX02000003_1_180, ABXX02000003_1_186, ABXX02000003_1_182